A KEGG organism pathway
Organism: Acinetobacter sp. TTH0-4 (Prokaryotes > Bacteria > other Gammaproteobacteria > Acinetobacter)
Derived from the reference map by orthology, which does not show that the pathway is active here.
Only part of this genome's gene assignments is listed here.

Reactions
* L-Aspartate => 4-Phospho-L-aspartate. ATP + L-Aspartate <=> ADP + 4-Phospho-L-aspartate (R00480, EC 2.7.2.4). Catalysed by aspartate kinase: AMQ28_02410.
* Sulfate => Adenylyl sulfate. ATP + Sulfate <=> Diphosphate + Adenylyl sulfate (R00529, EC 2.7.7.4). Catalysed by sulfate adenylyltransferase subunit 1: cysN (AMQ28_12280); sulfate adenylyltransferase subunit 2: AMQ28_12275.
* Pyruvate + L-Aspartate 4-semialdehyde => (2S,4S)-4-Hydroxy-2,3,4,5-tetrahydrodipicolinate. L-Aspartate 4-semialdehyde + Pyruvate <=> (2S,4S)-4-Hydroxy-2,3,4,5-tetrahydrodipicolinate + H2O (R10147, EC 4.3.3.7). Catalysed by 4-hydroxy-tetrahydrodipicolinate synthase: AMQ28_08405.
* (2S,4S)-4-Hydroxy-2,3,4,5-tetrahydrodipicolinate => 2,3,4,5-Tetrahydrodipicolinate. 2,3,4,5-Tetrahydrodipicolinate + NAD+ + H2O <=> (2S,4S)-4-Hydroxy-2,3,4,5-tetrahydrodipicolinate + NADH + H+ (R04198, EC 1.17.1.8). Catalysed by 4-hydroxy-tetrahydrodipicolinate reductase: AMQ28_07840.
* (2S,4S)-4-Hydroxy-2,3,4,5-tetrahydrodipicolinate => 2,3,4,5-Tetrahydrodipicolinate. 2,3,4,5-Tetrahydrodipicolinate + NADP+ + H2O <=> (2S,4S)-4-Hydroxy-2,3,4,5-tetrahydrodipicolinate + NADPH + H+ (R04199, EC 1.17.1.8). Catalysed by 4-hydroxy-tetrahydrodipicolinate reductase: AMQ28_07840.
* (S)-4-Hydroxymandelate => 4-Hydroxyphenylglyoxylate. (S)-4-Hydroxymandelate + Oxygen <=> 4-Hydroxyphenylglyoxylate + Hydrogen peroxide (R06633, EC 1.1.3.46). Catalysed by 4-hydroxymandelate oxidase: AMQ28_05560.

Other genes on the map
* AMQ28_06030: aspartate-semialdehyde dehydrogenase [K00133; EC 1.2.1.11]

This pathway is Monobactam biosynthesis - Acinetobacter sp. TTH0-4.
KEGG pathway att00261
Class: Metabolism > Biosynthesis of other secondary metabolites
